Pathway: Purine metabolism - Acinetobacter baumannii BJAB07104
KEGG pathway abj00230
Organism: Acinetobacter baumannii BJAB07104 (Prokaryotes > Bacteria > other Gammaproteobacteria > Acinetobacter)
Derived from the reference map by orthology, which does not show that the pathway is active here.
Class: Metabolism > Nucleotide metabolism

## De novo purine biosynthesis, PRPP + glutamine => IMP (module M00048, complete in this genome)
1) 5-Phospho-alpha-D-ribose 1-diphosphate + L-Glutamine => 5-Phosphoribosylamine. 5-Phosphoribosylamine + Diphosphate + L-Glutamate <=> L-Glutamine + 5-Phospho-alpha-D-ribose 1-diphosphate + H2O (R01072, EC 2.4.2.14). Catalysed by amidophosphoribosyltransferase: BJAB07104_02609.
2) 5-Phosphoribosylamine => 5'-Phosphoribosylglycinamide. ATP + 5-Phosphoribosylamine + Glycine <=> ADP + Orthophosphate + 5'-Phosphoribosylglycinamide (R04144, EC 6.3.4.13). Catalysed by phosphoribosylamine---glycine ligase: BJAB07104_02548.
3) 5'-Phosphoribosylglycinamide => 5'-Phosphoribosyl-N-formylglycinamide. 10-Formyltetrahydrofolate + 5'-Phosphoribosylglycinamide <=> Tetrahydrofolate + 5'-Phosphoribosyl-N-formylglycinamide (R04325, EC 2.1.2.2). Catalysed by phosphoribosylglycinamide formyltransferase 1: BJAB07104_02939. Alternatively: Formate + ATP + 5'-Phosphoribosylglycinamide <=> ADP + Orthophosphate + 5'-Phosphoribosyl-N-formylglycinamide (R06974, EC 6.3.1.21). Catalysed by phosphoribosylglycinamide formyltransferase 2: BJAB07104_02245.
4) 5'-Phosphoribosyl-N-formylglycinamide => 2-(Formamido)-N1-(5'-phosphoribosyl)acetamidine. ATP + 5'-Phosphoribosyl-N-formylglycinamide + L-Glutamine + H2O <=> ADP + Orthophosphate + 2-(Formamido)-N1-(5'-phosphoribosyl)acetamidine + L-Glutamate (R04463, EC 6.3.5.3). Catalysed by phosphoribosylformylglycinamidine synthase: BJAB07104_02917.
5) 2-(Formamido)-N1-(5'-phosphoribosyl)acetamidine => Aminoimidazole ribotide. ATP + 2-(Formamido)-N1-(5'-phosphoribosyl)acetamidine <=> ADP + Orthophosphate + Aminoimidazole ribotide (R04208, EC 6.3.3.1). Catalysed by phosphoribosylformylglycinamidine cyclo-ligase: BJAB07104_02938.
6) Aminoimidazole ribotide => 5-Carboxyamino-1-(5-phospho-D-ribosyl)imidazole. ATP + Aminoimidazole ribotide + HCO3- <=> ADP + Orthophosphate + 5-Carboxyamino-1-(5-phospho-D-ribosyl)imidazole (R07404, EC 6.3.4.18). Catalysed by 5-(carboxyamino)imidazole ribonucleotide synthase: BJAB07104_00039.
7) 5-Carboxyamino-1-(5-phospho-D-ribosyl)imidazole <=> 1-(5-Phospho-D-ribosyl)-5-amino-4-imidazolecarboxylate (R07405, EC 5.4.99.18). Catalysed by 5-(carboxyamino)imidazole ribonucleotide mutase: BJAB07104_00038.
8) 1-(5-Phospho-D-ribosyl)-5-amino-4-imidazolecarboxylate <=> 1-(5'-Phosphoribosyl)-5-amino-4-(N-succinocarboxamide)-imidazole. ATP + 1-(5-Phospho-D-ribosyl)-5-amino-4-imidazolecarboxylate + L-Aspartate <=> ADP + Orthophosphate + 1-(5'-Phosphoribosyl)-5-amino-4-(N-succinocarboxamide)-imidazole (R04591, EC 6.3.2.6). Catalysed by phosphoribosylaminoimidazole-succinocarboxamide synthase: BJAB07104_03721.
9) 1-(5'-Phosphoribosyl)-5-amino-4-(N-succinocarboxamide)-imidazole <=> 1-(5'-Phosphoribosyl)-5-amino-4-imidazolecarboxamide. 1-(5'-Phosphoribosyl)-5-amino-4-(N-succinocarboxamide)-imidazole <=> Fumarate + 1-(5'-Phosphoribosyl)-5-amino-4-imidazolecarboxamide (R04559, EC 4.3.2.2). Catalysed by adenylosuccinate lyase: BJAB07104_02805.
10) 1-(5'-Phosphoribosyl)-5-amino-4-imidazolecarboxamide => 1-(5'-Phosphoribosyl)-5-formamido-4-imidazolecarboxamide. 10-Formyltetrahydrofolate + 1-(5'-Phosphoribosyl)-5-amino-4-imidazolecarboxamide <=> Tetrahydrofolate + 1-(5'-Phosphoribosyl)-5-formamido-4-imidazolecarboxamide (R04560, EC 2.1.2.3). Catalysed by phosphoribosylaminoimidazolecarboxamide formyltransferase / IMP cyclohydrolase: BJAB07104_02547.
11) 1-(5'-Phosphoribosyl)-5-formamido-4-imidazolecarboxamide <=> IMP. IMP + H2O <=> 1-(5'-Phosphoribosyl)-5-formamido-4-imidazolecarboxamide (R01127, EC 3.5.4.10). Catalysed by phosphoribosylaminoimidazolecarboxamide formyltransferase / IMP cyclohydrolase: BJAB07104_02547.

## Guanine ribonucleotide biosynthesis, IMP => GDP,GTP (module M00050, complete in this genome)
1) IMP => Xanthosine 5'-phosphate. IMP + NAD+ + H2O <=> Xanthosine 5'-phosphate + NADH + H+ (R01130, EC 1.1.1.205). Catalysed by IMP dehydrogenase: BJAB07104_03614.
2) Xanthosine 5'-phosphate => GMP. ATP + Xanthosine 5'-phosphate + Ammonia <=> AMP + Diphosphate + GMP (R01230, EC 6.3.5.2). Catalysed by GMP synthase (glutamine-hydrolysing): BJAB07104_00165, BJAB07104_02462. Alternatively: ATP + Xanthosine 5'-phosphate + L-Glutamine + H2O <=> AMP + Diphosphate + GMP + L-Glutamate (R01231, EC 6.3.5.2). Catalysed by GMP synthase (glutamine-hydrolysing): BJAB07104_00165, BJAB07104_02462.
3) GMP <=> GDP. ATP + GMP <=> ADP + GDP (R00332, EC 2.7.4.8). Catalysed by guanylate kinase: BJAB07104_03461.
4) GDP <=> GTP. ATP + GDP <=> ADP + GTP (R00330, EC 2.7.4.6). Catalysed by nucleoside-diphosphate kinase: BJAB07104_00553.

## Purine degradation, xanthine => urea (module M00546, complete in this genome)
1) Xanthine => Urate. Reaction R02103 or R02107. No gene is listed for this step.
2) Urate => 5-Hydroxyisourate. Urate + NADH + H+ + Oxygen <=> 5-Hydroxyisourate + NAD+ + H2O (R09514, EC 1.14.13.113). Catalysed by FAD-dependent urate hydroxylase: BJAB07104_03649.
3) 5-Hydroxyisourate => 5-Hydroxy-2-oxo-4-ureido-2,5-dihydro-1H-imidazole-5-carboxylate. 5-Hydroxyisourate + H2O <=> 5-Hydroxy-2-oxo-4-ureido-2,5-dihydro-1H-imidazole-5-carboxylate (R06601, EC 3.5.2.17). Catalysed by 5-hydroxyisourate hydrolase: BJAB07104_03646.
4) 5-Hydroxy-2-oxo-4-ureido-2,5-dihydro-1H-imidazole-5-carboxylate => (S)-Allantoin. 5-Hydroxy-2-oxo-4-ureido-2,5-dihydro-1H-imidazole-5-carboxylate <=> (S)-Allantoin + CO2 (R06604, EC 4.1.1.97). Catalysed by 2-oxo-4-hydroxy-4-carboxy-5-ureidoimidazoline decarboxylase: BJAB07104_03645.
5) (S)-Allantoin <=> Allantoate. (S)-Allantoin + H2O <=> Allantoate (R02425, EC 3.5.2.5). Catalysed by allantoinase: BJAB07104_03644.
6) Allantoate <=> Urea. Allantoate + H2O <=> (S)-Ureidoglycolate + Urea (R02422, EC 3.5.3.4). Catalysed by allantoicase: BJAB07104_03650.

## Adenine ribonucleotide biosynthesis, IMP => ADP,ATP (module M00049, complete in this genome)
1) IMP => N6-(1,2-Dicarboxyethyl)-AMP. GTP + IMP + L-Aspartate <=> GDP + Orthophosphate + N6-(1,2-Dicarboxyethyl)-AMP (R01135, EC 6.3.4.4). Catalysed by adenylosuccinate synthase: BJAB07104_01327.
2) N6-(1,2-Dicarboxyethyl)-AMP => AMP. N6-(1,2-Dicarboxyethyl)-AMP <=> Fumarate + AMP (R01083, EC 4.3.2.2). Catalysed by adenylosuccinate lyase: BJAB07104_02805.
3) AMP <=> ADP. ATP + AMP <=> 2 ADP (R00127, EC 2.7.4.3). Catalysed by adenylate kinase: BJAB07104_01124.
4) ADP <=> ATP. ATP + NDP <=> ADP + Nucleoside triphosphate (R00331, EC 2.7.4.6). Catalysed by nucleoside-diphosphate kinase: BJAB07104_00553.

## Deoxyribonucleotide biosynthesis, ADP/GDP/CDP/UDP => dATP/dGTP/dCTP/dUTP (module M00053, complete in this genome)
1) ADP => dADP. dADP + Thioredoxin disulfide + H2O <=> Thioredoxin + ADP (R02017, EC 1.17.4.1). Catalysed by ribonucleoside-diphosphate reductase alpha chain: BJAB07104_00754; ribonucleoside-diphosphate reductase beta chain: BJAB07104_00752.
2) dADP <=> dATP. ATP + dADP <=> ADP + dATP (R01137, EC 2.7.4.6). Catalysed by nucleoside-diphosphate kinase: BJAB07104_00553.
3) New starting compound: GDP => dGDP. dGDP + Thioredoxin disulfide + H2O <=> GDP + Thioredoxin (R02019, EC 1.17.4.1). Catalysed by ribonucleoside-diphosphate reductase alpha chain: BJAB07104_00754; ribonucleoside-diphosphate reductase beta chain: BJAB07104_00752.
4) dGDP <=> dGTP. ATP + dGDP <=> ADP + dGTP (R01857, EC 2.7.4.6). Catalysed by nucleoside-diphosphate kinase: BJAB07104_00553.
5) New starting compound: CDP => dCDP. dCDP + Thioredoxin disulfide + H2O <=> Thioredoxin + CDP (R02024, EC 1.17.4.1). Catalysed by ribonucleoside-diphosphate reductase alpha chain: BJAB07104_00754; ribonucleoside-diphosphate reductase beta chain: BJAB07104_00752.
6) dCDP => dCTP. ATP + dCDP <=> ADP + dCTP (R02326, EC 2.7.4.6). Catalysed by nucleoside-diphosphate kinase: BJAB07104_00553.
7) New starting compound: UDP => dUDP. dUDP + Thioredoxin disulfide + H2O <=> Thioredoxin + UDP (R02018, EC 1.17.4.1). Catalysed by ribonucleoside-diphosphate reductase alpha chain: BJAB07104_00754; ribonucleoside-diphosphate reductase beta chain: BJAB07104_00752.
8) dUDP => dUTP. ATP + dUDP <=> ADP + dUTP (R02331, EC 2.7.4.6). Catalysed by nucleoside-diphosphate kinase: BJAB07104_00553.

## Adenine ribonucleotide degradation, AMP => Urate (module M00958, partly present)
1) AMP => IMP. Reaction R00181. No gene is listed for this step.
2) IMP => Inosine. IMP + H2O <=> Inosine + Orthophosphate (R01126, EC 3.1.3.5, 3.1.3.-). Catalysed by 5'-nucleotidase: BJAB07104_01956; 5'/3'-nucleotidase: BJAB07104_02797; GMP/IMP 5'-nucleotidase: BJAB07104_01659.
3) From the substrate of step 1: AMP => Adenosine. AMP + H2O <=> Adenosine + Orthophosphate (R00183, EC 3.1.3.5). Catalysed by 5'-nucleotidase: BJAB07104_01956; 5'/3'-nucleotidase: BJAB07104_02797.
4) Adenosine => Inosine. Adenosine + H2O <=> Inosine + Ammonia (R01560, EC 3.5.4.4). Catalysed by adenosine deaminase: BJAB07104_00709; purine-nucleoside/S-methyl-5'-thioadenosine phosphorylase / adenosine deaminase: BJAB07104_00846.
5) Inosine <=> Hypoxanthine. Inosine + Orthophosphate <=> Hypoxanthine + alpha-D-Ribose 1-phosphate (R01863, EC 2.4.2.1). Catalysed by purine-nucleoside/S-methyl-5'-thioadenosine phosphorylase / adenosine deaminase: BJAB07104_00846; purine/pyrimidine-nucleoside phosphorylase: BJAB07104_00382.
6) Hypoxanthine => Xanthine. Reaction R01768 or R01769. No gene is listed for this step.
7) Xanthine => Urate. Reaction R02103 or R02107. No gene is listed for this step.

## Guanine ribonucleotide degradation, GMP => Urate (module M00959, partly present)
1) GMP => Guanosine. GMP + H2O <=> Guanosine + Orthophosphate (R01227, EC 3.1.3.5, 3.1.3.-). Catalysed by 5'-nucleotidase: BJAB07104_01956; 5'/3'-nucleotidase: BJAB07104_02797; GMP/IMP 5'-nucleotidase: BJAB07104_01659.
2) Guanosine <=> Guanine. Guanosine + Orthophosphate <=> Guanine + alpha-D-Ribose 1-phosphate (R02147, EC 2.4.2.1). Catalysed by purine-nucleoside/S-methyl-5'-thioadenosine phosphorylase / adenosine deaminase: BJAB07104_00846; purine/pyrimidine-nucleoside phosphorylase: BJAB07104_00382.
3) Guanine => Xanthine. Guanine + H2O <=> Xanthine + Ammonia (R01676, EC 3.5.4.3). Catalysed by guanine deaminase: BJAB07104_00028, BJAB07104_01478.
4) Xanthine => Urate. Reaction R02103 or R02107. No gene is listed for this step.

## Further reactions
* D-Ribose 5-phosphate => 5-Phospho-alpha-D-ribose 1-diphosphate. ATP + D-Ribose 5-phosphate <=> AMP + 5-Phospho-alpha-D-ribose 1-diphosphate (R01049, EC 2.7.6.1). Catalysed by ribose-phosphate pyrophosphokinase: BJAB07104_00837, BJAB07104_01870.
* Adenine => Hypoxanthine. Adenine + H2O <=> Hypoxanthine + Ammonia (R01244, EC 3.5.4.2). Catalysed by adenine deaminase: BJAB07104_01318.
* Hypoxanthine => IMP. IMP + Diphosphate <=> Hypoxanthine + 5-Phospho-alpha-D-ribose 1-diphosphate (R01132, EC 2.4.2.8). Catalysed by hypoxanthine phosphoribosyltransferase: BJAB07104_00026.
* dAMP <=> dADP. ATP + dAMP <=> ADP + dADP (R01547, EC 2.7.4.3). Catalysed by adenylate kinase: BJAB07104_01124.
* dAMP <=> Deoxyadenosine. dAMP + H2O <=> Deoxyadenosine + Orthophosphate (R02088, EC 3.1.3.5). Catalysed by 5'-nucleotidase: BJAB07104_01956; 5'/3'-nucleotidase: BJAB07104_02797.
* Deoxyadenosine => Deoxyinosine. Deoxyadenosine + H2O <=> Deoxyinosine + Ammonia (R02556, EC 3.5.4.4). Catalysed by adenosine deaminase: BJAB07104_00709.
* Adenosine <=> Adenine. Adenosine + Orthophosphate <=> Adenine + alpha-D-Ribose 1-phosphate (R01561, EC 2.4.2.1). Catalysed by purine-nucleoside/S-methyl-5'-thioadenosine phosphorylase / adenosine deaminase: BJAB07104_00846; purine/pyrimidine-nucleoside phosphorylase: BJAB07104_00382.
* Xanthine => Xanthosine 5'-phosphate. Xanthosine 5'-phosphate + Diphosphate <=> Xanthine + 5-Phospho-alpha-D-ribose 1-diphosphate (R02142, EC 2.4.2.22, 2.4.2.8). Catalysed by hypoxanthine phosphoribosyltransferase: BJAB07104_00026; xanthine phosphoribosyltransferase: BJAB07104_03319.
* Xanthosine 5'-phosphate => Xanthosine. Xanthosine 5'-phosphate + H2O <=> Xanthosine + Orthophosphate (R02719, EC 3.1.3.5). Catalysed by 5'-nucleotidase: BJAB07104_01956; 5'/3'-nucleotidase: BJAB07104_02797.
* Xanthosine <=> Xanthine. Xanthosine + Orthophosphate <=> Xanthine + alpha-D-Ribose 1-phosphate (R02297, EC 2.4.2.1). Catalysed by purine/pyrimidine-nucleoside phosphorylase: BJAB07104_00382.
* (S)-Allantoin <=> (R)(-)-Allantoin (R03925, EC 5.1.99.3). Catalysed by allantoin racemase: BJAB07104_02273.
* (S)-Ureidoglycolate <=> Urea + Glyoxylate. (S)-Ureidoglycolate <=> Glyoxylate + Urea (R00776, EC 4.3.2.3). Catalysed by ureidoglycolate lyase: BJAB07104_03651.
* Urea => HCO3- + Ammonia. Urea + 2 H2O <=> HCO3- + 2 Ammonia (R13420, EC 3.5.1.5). Catalysed by urease subunit alpha: BJAB07104_01115; urease subunit beta: BJAB07104_01113; urease subunit gamma: BJAB07104_01112.
* P1,P4-Bis(5'-adenosyl)tetraphosphate => ADP. P1,P4-Bis(5'-adenosyl)tetraphosphate + H2O <=> 2 ADP (R00125, EC 3.6.1.41). Catalysed by bis(5'-nucleosyl)-tetraphosphatase (symmetrical): BJAB07104_03285.
* ATP => AMP. ATP + H2O <=> AMP + Diphosphate (R00087, EC 3.6.1.9). Catalysed by nucleoside triphosphate diphosphatase: BJAB07104_00631.
* ATP => 3',5'-Cyclic AMP. ATP <=> 3',5'-Cyclic AMP + Diphosphate (R00089, EC 4.6.1.1). Catalysed by adenylate cyclase: BJAB07104_02100.
* 3',5'-Cyclic AMP => AMP. 3',5'-Cyclic AMP + H2O <=> AMP (R00191, EC 3.1.4.53). Catalysed by 3',5'-cyclic-AMP phosphodiesterase: BJAB07104_00315.
* Guanine => GMP. GMP + Diphosphate <=> Guanine + 5-Phospho-alpha-D-ribose 1-diphosphate (R01229, EC 2.4.2.22, 2.4.2.8). Catalysed by hypoxanthine phosphoribosyltransferase: BJAB07104_00026; xanthine phosphoribosyltransferase: BJAB07104_03319.
* dGTP => dGMP. dGTP + H2O <=> dGMP + Diphosphate (R01855, EC 3.6.1.-). Catalysed by XTP/dITP diphosphohydrolase: BJAB07104_00525.
* dGMP <=> Deoxyguanosine. dGMP + H2O <=> Deoxyguanosine + Orthophosphate (R01968, EC 3.1.3.5). Catalysed by 5'-nucleotidase: BJAB07104_01956; 5'/3'-nucleotidase: BJAB07104_02797.
* dGMP <=> dGDP. ATP + dGMP <=> ADP + dGDP (R02090, EC 2.7.4.8). Catalysed by guanylate kinase: BJAB07104_03461.
* N6-Succino-2-amino-2'-deoxyadenylate => dZMP. N6-Succino-2-amino-2'-deoxyadenylate <=> dZMP + Fumarate (R12851, EC 4.3.2.2). Catalysed by adenylosuccinate lyase: BJAB07104_02805.
* dZMP => dZDP. dZMP + ATP <=> dZDP + ADP (R12852, EC 2.7.4.8). Catalysed by guanylate kinase: BJAB07104_03461.
* dZDP => dZTP. dZDP + ATP <=> dZTP + ADP (R12853, EC 2.7.4.6). Catalysed by nucleoside-diphosphate kinase: BJAB07104_00553.
* dGTP => Deoxyguanosine. dGTP + H2O <=> Deoxyguanosine + Triphosphate (R01856, EC 3.1.5.1). Catalysed by dGTPase: BJAB07104_02918.
* GTP => GMP. GTP + H2O <=> GMP + Diphosphate (R00426, EC 3.6.1.9). Catalysed by nucleoside triphosphate diphosphatase: BJAB07104_00631.
* GTP => Guanosine 3'-diphosphate 5'-triphosphate. ATP + GTP <=> AMP + Guanosine 3'-diphosphate 5'-triphosphate (R00429, EC 2.7.6.5). Catalysed by GTP pyrophosphokinase: BJAB07104_00629; GTP diphosphokinase / guanosine-3',5'-bis(diphosphate) 3'-diphosphatase: BJAB07104_03463.
* Guanosine 3'-diphosphate 5'-triphosphate <=> Guanosine 3',5'-bis(diphosphate). Guanosine 3'-diphosphate 5'-triphosphate + H2O <=> Guanosine 3',5'-bis(diphosphate) + Orthophosphate (R03409, EC 3.6.1.11, 3.6.1.40). Catalysed by exopolyphosphatase / guanosine-5'-triphosphate,3'-diphosphate pyrophosphatase: BJAB07104_00658.
* Guanosine 3',5'-bis(diphosphate) <=> GDP. Guanosine 3',5'-bis(diphosphate) + H2O <=> GDP + Diphosphate (R00336, EC 3.1.7.2). Catalysed by GTP diphosphokinase / guanosine-3',5'-bis(diphosphate) 3'-diphosphatase: BJAB07104_03463.
* GTP => 3',5'-Cyclic GMP. GTP <=> 3',5'-Cyclic GMP + Diphosphate (R00434, EC 4.6.1.1). Catalysed by adenylate cyclase: BJAB07104_02100.
* IDP <=> ITP. ATP + IDP <=> ADP + ITP (R00722, EC 2.7.4.6). Catalysed by nucleoside-diphosphate kinase: BJAB07104_00553.
* ITP => IMP. ITP + H2O <=> IMP + Diphosphate (R00720, EC 3.6.1.66). Catalysed by XTP/dITP diphosphohydrolase: BJAB07104_00525; nucleoside triphosphate diphosphatase: BJAB07104_00631.
* ADP-ribose => D-Ribose 5-phosphate. ADP-ribose + H2O <=> AMP + D-Ribose 5-phosphate (R01054, EC 3.6.1.13, 3.6.1.-). Catalysed by ADP-ribose diphosphatase: BJAB07104_00316.
* alpha-D-Ribose 1-phosphate <=> D-Ribose 5-phosphate (R01057, EC 5.4.2.2). Catalysed by phosphomannomutase / phosphoglucomutase: BJAB07104_00889.
* XTP => Xanthosine 5'-phosphate. XTP + H2O <=> Xanthosine 5'-phosphate + Diphosphate (R02720, EC 3.6.1.66). Catalysed by XTP/dITP diphosphohydrolase: BJAB07104_00525.
* dIDP <=> dITP. ATP + dIDP <=> ADP + dITP (R03530, EC 2.7.4.6). Catalysed by nucleoside-diphosphate kinase: BJAB07104_00553.
* dITP => 2'-Deoxyinosine 5'-phosphate. dITP + H2O <=> 2'-Deoxyinosine 5'-phosphate + Diphosphate (R03531, EC 3.6.1.66). Catalysed by XTP/dITP diphosphohydrolase: BJAB07104_00525.
* 3'-AMP => Adenosine. 3'-AMP + H2O <=> Adenosine + Orthophosphate (R01562, EC 3.1.3.6). Catalysed by 5'/3'-nucleotidase: BJAB07104_02797.
* Guanosine 3'-phosphate => Guanosine. Guanosine 3'-phosphate + H2O <=> Guanosine + Orthophosphate (R02148, EC 3.1.3.6). Catalysed by 5'/3'-nucleotidase: BJAB07104_02797.
* Sulfate => Adenylyl sulfate. ATP + Sulfate <=> Diphosphate + Adenylyl sulfate (R00529, EC 2.7.7.4). Catalysed by sulfate adenylyltransferase subunit 1: BJAB07104_01100; sulfate adenylyltransferase subunit 2: BJAB07104_01099.

## Other genes on the map
* BJAB07104_02718: Xanthine dehydrogenase, iron-sulfur cluster and FAD-binding subunit
* BJAB07104_02717: Xanthine dehydrogenase, molybdopterin-binding subunit

## Modules complete in this genome
* De novo purine biosynthesis, PRPP + glutamine => IMP (M00048)
* Adenine ribonucleotide biosynthesis, IMP => ADP,ATP (M00049)
* Guanine ribonucleotide biosynthesis, IMP => GDP,GTP (M00050)
* Deoxyribonucleotide biosynthesis, ADP/GDP/CDP/UDP => dATP/dGTP/dCTP/dUTP (M00053)
* PRPP biosynthesis, ribose-5P => PRPP (M00005)
* Purine degradation, xanthine => urea (M00546)
